Organism: Homo sapiens
Category: Metabolite Pathway / Metabolic

Description
A triglyceride (TG, triacylglycerol, TAG, or triacylglyceride) is an ester derived from glycerol and three fatty acids. Triglycerides are the main constituents of body fat in humans and other animals, as well as vegetable fat. They are also present in the blood to enable the bidirectional transference of adipose fat and blood glucose from the liver, and are a major component of human skin oils. (Wikipedia) De novo biosynthesis of triglycerides is also known as the phosphatidic acid pathway, and it is mainly associated with the liver and adipose tissue. All membrane-localized enzymes are coloured dark green in the image. First, dihydroxyacetone phosphate (or glycerone phosphate) from glycolysis is used by the cytosolic enzyme glycerol-3-phosphate dehydrogenase [NAD(+)] to synthesize sn-glycerol 3-phosphate. Second, the mitochondrial outer membrane enzyme glycerol-3-phosphate acyltransferase esterifies an acyl-group to the sn-1 position of sn-glycerol 3-phosphate to form 1-acyl-sn-glycerol 3-phosphate (lysophosphatidic acid or LPA). The next three steps are localized to the endoplasmic reticulum membrane. The enzyme 1-acyl-sn-glycerol-3-phosphate acyltransferase converts LPA into phosphatidic acid (1,2-diacyl-sn-glycerol 3-phosphate) by esterifying an acyl-group to the sn-2 position of the glycerol backbone. Next, magnesium-dependent phosphatidate phosphatase catalyzes the conversion of phosphatidic acid into diacylglycerol. Last, the enzyme diacylglycerol O-acyltransferase synthesizes triacylglycerol from diacylglycerol and a fatty acyl-CoA.

Proteins
Glycerol-3-phosphate acyltransferase 1, mitochondrial (GPAM, Q9HCL2); Glycerol-3-phosphate dehydrogenase [NAD(+)], cytoplasmic (GPD1, P21695); 1-acyl-sn-glycerol-3-phosphate acyltransferase alpha (AGPAT1, Q99943); Diacylglycerol O-acyltransferase 1 (DGAT1, O75907); Phosphatidate phosphatase LPIN1 (LPIN1, Q14693)

Metabolites
Clupanodonoyl-CoA; Coenzyme A; DG(20:2(11Z,14Z)/18:3(9Z,12Z,15Z)/0:0); Dihydroxyacetone phosphate; Eicosadienoyl-CoA; Glycerol 3-phosphate; Hydrogen Ion; LPA(20:2(11Z,14Z)/0:0); NAD; NADH; PA(20:2(11Z,14Z)/18:3(9Z,12Z,15Z)); Phosphate; TG(20:2(11Z,14Z)/18:3(9Z,12Z,15Z)/22:5(7Z,10Z,13Z,16Z,19Z)); Water; alpha-Linolenoyl-CoA

Reactions and transport
1. NADH + Dihydroxyacetone phosphate + Hydrogen Ion => NAD + Glycerol 3-phosphate; catalysed by Glycerol-3-phosphate dehydrogenase [NAD(+)], cytoplasmic (GPD1)
2. Eicosadienoyl-CoA + Glycerol 3-phosphate => Coenzyme A + LPA(20:2(11Z,14Z)/0:0); catalysed by Glycerol-3-phosphate acyltransferase 1, mitochondrial (GPAM)
3. alpha-Linolenoyl-CoA + LPA(20:2(11Z,14Z)/0:0) => Coenzyme A + PA(20:2(11Z,14Z)/18:3(9Z,12Z,15Z)); catalysed by 1-acyl-sn-glycerol-3-phosphate acyltransferase alpha (AGPAT1)
4. Water + PA(20:2(11Z,14Z)/18:3(9Z,12Z,15Z)) => DG(20:2(11Z,14Z)/18:3(9Z,12Z,15Z)/0:0) + Phosphate; catalysed by Phosphatidate phosphatase LPIN1 (LPIN1)
5. Clupanodonoyl-CoA + DG(20:2(11Z,14Z)/18:3(9Z,12Z,15Z)/0:0) => Coenzyme A + TG(20:2(11Z,14Z)/18:3(9Z,12Z,15Z)/22:5(7Z,10Z,13Z,16Z,19Z)); catalysed by Diacylglycerol O-acyltransferase 1 (DGAT1)

Linked pathways
Glycolysis via Dihydroxyacetone phosphate

References
PMID 18238778, PMID 21873652, PMID 16214399, PMID 8944226, PMID 24549054, PMID 7772607, PMID 14702039, PMID 17974005

Pathway: De Novo Triacylglycerol Biosynthesis TG(20:2(11Z,14Z)/18:3(9Z,12Z,15Z)/22:5(7Z,10Z,13Z,16Z,19Z)) (SMP0034638, PW035540)